Pathway: Sphingolipid metabolism - Limosilactobacillus fermentum CECT 5716
KEGG pathway lfr00600
Organism: Limosilactobacillus fermentum CECT 5716 (Prokaryotes > Bacteria > Bacilli > Limosilactobacillus)
Genes are placed on KEGG's reference pathway by orthology. The organism may not use every step.
Class: Metabolism > Lipid metabolism

## Reactions
  Digalactosylceramide => Galactosylceramide. Digalactosylceramide + H2O <=> Galactosylceramide + D-Galactose (R04019, EC 3.2.1.22). Catalysed by alpha-galactosidase: LC40_1129.
  Lactosylceramide => Glucosylceramide. Lactosylceramide + H2O <=> Glucosylceramide + D-Galactose (R03355, EC 3.2.1.23). Catalysed by beta-galactosidase: LC40_0186, LC40_0187.
  alpha-D-Galactosyl-(1->4)-beta-D-galactosyl-(1->4)-beta-D-glucosyl-(1<->1)-ceramide => Lactosylceramide. alpha-D-Galactosyl-(1->4)-beta-D-galactosyl-(1->4)-beta-D-glucosyl-(1<->1)-ceramide + H2O <=> D-Galactose + Lactosylceramide (R03618, EC 3.2.1.22). Catalysed by alpha-galactosidase: LC40_1129.
